glycerol-3-phosphate to fumarate electron transfer in an organism or community that the file does not name
Subsystem of Mada85 (Talon-Jost/SynCom), a genome-scale metabolic model of an organism or community that the file does not name. It holds 13 reactions and 2 genes.

1. glycerol-3-phosphate dehydrogenase (menaquinone 7) (rxn05739_c0), EC 1.1.5.3
   Glycerol-3-phosphate + Menaquinone 7 → Glycerone-phosphate + mql7  (cytosol)

2. sn-glycerol 3-phosphate:ubiquinone-8 oxidoreductase (rxn08556_c0), EC 1.1.5.3
   Glycerol-3-phosphate + Ubiquinone-8 → Glycerone-phosphate + Ubiquinol-8  (cytosol)

3. glycerol-3-phosphate dehydrogenase (methylmenaquinone 7) (rxn13709_c0), EC 1.1.5.3
   Glycerol-3-phosphate + methylmenaquinone 7 → Glycerone-phosphate + methymenaquinol 7  (cytosol)

4. sn-glycerol 3-phosphate:ubiquinone oxidoreductase (rxn14017_c0), EC 1.1.5.3
   Glycerol-3-phosphate + Q → Glycerone-phosphate + QH2  (cytosol)

5. sn-glycerol 3-phosphate:quinone oxidoreductase (rxn14229_c0), EC 1.1.5.3
   Glycerol-3-phosphate + Chinone → Glycerone-phosphate + Quinol  (cytosol)

6. fumarate reductase (rxn08527_c0), EC 1.3.5.1
   Fumarate + Menaquinol 8 → Succinate + Menaquinone 8  (cytosol)
   Genes: gnl_DSMZ_unitig_0_quiver_consensus_2627050_2626478 and gnl_DSMZ_unitig_0_quiver_consensus_2628999_2627053

7. fumarate reductase complex (i.e. FRD, involved in anaerobic respiration, repressed in aerobic respiration) (rxn09272_c0), EC 1.3.5.1
   Succinate + Ubiquinone-8 → Fumarate + Ubiquinol-8  (cytosol)
   Genes: gnl_DSMZ_unitig_0_quiver_consensus_2628999_2627053

8. fumarate reductase (rxn08528_c0), EC 1.3.5.1
   Fumarate + 2-Demethylmenaquinol 8 → Succinate + 2-Demethylmenaquinone 8  (cytosol)
   Genes: gnl_DSMZ_unitig_0_quiver_consensus_2627050_2626478 and gnl_DSMZ_unitig_0_quiver_consensus_2628999_2627053

9. Succinic dehydrogenase (rxn09417_c0), EC 1.3.5.1
   Succinate + Ubiquinone-6 → Fumarate + Ubiquinol-6  (cytosol)
   Genes: gnl_DSMZ_unitig_0_quiver_consensus_2628999_2627053

10. succinate dehydrogenase (menaquinol 7:0 proton) (rxn13706_c0), EC 1.3.5.1
   Fumarate [cytosol] + mql7 [extracellular space] ⇌ Succinate [cytosol] + Menaquinone 7 [extracellular space]
   Genes: gnl_DSMZ_unitig_0_quiver_consensus_2627050_2626478 and gnl_DSMZ_unitig_0_quiver_consensus_2628999_2627053

11. succinate dehydrogenase (methylmenaquinol 7: 0proton) (rxn13707_c0), EC 1.3.5.1
   Fumarate [cytosol] + methymenaquinol 7 [extracellular space] → Succinate [cytosol] + methylmenaquinone 7 [extracellular space]
   Genes: gnl_DSMZ_unitig_0_quiver_consensus_2627050_2626478 and gnl_DSMZ_unitig_0_quiver_consensus_2628999_2627053

12. anaerobic glycerol-3-phosphate dehydrogenase (rxn08558_c0), EC 1.1.5.3
   Glycerol-3-phosphate + 2-Demethylmenaquinone 8 → Glycerone-phosphate + 2-Demethylmenaquinol 8  (cytosol)

13. glycerol-3-phosphate dehydrogenase (menaquinone-8) (rxn08557_c0), EC 1.1.5.3
   Glycerol-3-phosphate + Menaquinone 8 → Glycerone-phosphate + Menaquinol 8  (cytosol)